SRR9206348.asm1 (Gibbons-Lab/2021_microbiome_course_data): Pyruvate metabolism
Organism: an organism or community that the file does not name
20 reactions and 24 genes.
The model file names no subsystems; reactions are grouped by the subsystem or pathway that their identifiers have in BiGG, VMH, KEGG or MetaCyc, so a group may be only a fragment of its pathway.

1. AADb
   Acetate + ATP <-> Acetyl-adenylate + Diphosphate  (cytosol)
   Genes: k141_43_140

2. AADa
   Acetyl-adenylate + CoA <-> Acetyl-CoA + AMP  (cytosol)
   Genes: k141_43_140

3. Acetaldehyde dehydrogenase (acetylating), EC 1.2.1.10
   Acetaldehyde + CoA + NAD+ <-> Acetyl-CoA + H+ + NADH  (cytosol)
   Genes: k141_3_212 or k141_43_54

4. Phosphotransacetylase, EC 2.3.1.8
   Acetyl-CoA + Phosphate <-> Acetyl phosphate + CoA  (cytosol)
   Genes: k141_16_60 or k141_69_45

5. Acetate kinase, EC 2.7.2.1, 2.7.2.15
   Acetate + ATP <-> Acetyl phosphate + ADP  (cytosol)
   Genes: k141_16_61 or k141_21_37

6. Succinyl-CoA:acetate CoA transferase, EC 2.8.3.18
   Acetate + Succinyl-CoA <-> Acetyl-CoA + Succinate  (cytosol)
   Genes: k141_41_61

7. Acetyl-CoA synthetase, EC 6.2.1.1
   Acetate + ATP + CoA -> Acetyl-CoA + AMP + Diphosphate  (cytosol)
   Genes: k141_43_140

8. Aldose reductase (acetol)
   Acetol cytosol + H+ + NADPH -> (S)-Propane-1,2-diol + NADP+  (cytosol)
   Genes: k141_3_95 or k141_53_114

9. Sodium transport out via ABC system, EC 3.6.3.15, 3.6.3.7
   ATP [cytosol] + H2O [cytosol] + Sodium [cytosol] -> ADP [cytosol] + H+ [cytosol] + Sodium [extracellular space] + Phosphate [cytosol]
   Genes: k141_3_76 or (k141_41_30 and k141_41_31)

10. Oxaloacetate decarboxylase, EC 1.1.1.38, 1.1.1.40, 4.1.1.3
   H+ + Oxaloacetate -> CO2 + Pyruvate  (cytosol)
   Genes: k141_69_45 or (k141_48_101 and k141_48_39)

11. D3AIBT
   D-3-Amino-isobutanoate + Pyruvate <-> 2-Methyl-3-oxopropanoate + L-Alanine  (cytosol)

12. D-lactate dehydrogenase, EC 1.1.1.28
   D-Lactate + NAD+ <-> H+ + NADH + Pyruvate  (cytosol)
   Genes: k141_53_117

13. Pyruvate formate lyase, EC 2.3.1.54
   CoA + Pyruvate -> Acetyl-CoA + Formate  (cytosol)
   Genes: k141_41_379 or k141_50_17 or k141_50_18 or (k141_41_379 and k141_41_380) or (k141_41_380 and k141_50_18) or (k141_50_17 and k141_50_18)

14. Pyruvate flavodoxin oxidoreductase, EC 1.2.7.-, 1.2.7.1
   CoA + Flavodoxin (oxidized) - obsolete + H+ + Pyruvate -> Acetyl-CoA + CO2 + Flavodoxin (reduced) - obsolete  (cytosol)
   Genes: k141_16_28

15. Oxaloacetate decarboxylase sodium pump
   H+ [cytosol] + 2 Sodium [cytosol] + Oxaloacetate [cytosol] -> CO2 [cytosol] + 2 Sodium [periplasm] + Pyruvate [cytosol]
   Genes: k141_48_101 and k141_48_39

16. Alcohol dehydrogenase  reverse rxn  acetaldehyde   ethanol, EC 1.1.1.1, 1.1.1.71
   Acetaldehyde + H+ + NADH <-> Ethanol + NAD+  (cytosol)
   Genes: k141_3_212

17. Alcohol dehydrogenase (ethanol), EC 1.1.1.1, 1.1.1.71
   Ethanol + NAD+ <-> Acetaldehyde + H+ + NADH  (cytosol)
   Genes: k141_3_212 or k141_43_54

18. D-Lactaldehyde NAD+ oxidoreductase (glutathione-formylating)
   Reduced glutathione + D-Lactaldehyde + NAD+ <-> H+ + (R)-S-Lactoylglutathione + NADH  (cytosol)

19. MLG
   Reduced glutathione + H+ + Methylglyoxal -> S-lactoyl-glutathione  (cytosol)
   Genes: k141_53_57 or k141_58_6

20. SLGH
   H2O + S-lactoyl-glutathione -> Reduced glutathione + 2 H+ + D-Lactate  (cytosol)
   Genes: k141_3_262